Glycerophospholipid metabolism in an organism or community that the file does not name
Subsystem of AA7 (Toepfer-Lab/C7-maize-syncom), a genome-scale metabolic model of an organism or community that the file does not name. It holds 94 reactions and 26 genes.
The model file names no subsystems; reactions are grouped by the subsystem or pathway that their identifiers have in BiGG, VMH, KEGG or MetaCyc, so a group may be only a fragment of its pathway.

reaction | equation | compartment | EC | gene rule | PMID
2AACLPGT160: 2 acyl acyl carrier protein glycerophospho glycerol acyltransferase  n C160 | 2-Acyl-sn-glycero-3-phosphoglycerol (n-C16:0) + Palmitoyl-ACP (n-C16:0ACP) -> Acyl carrier protein + Phosphatidylglycerol (dihexadecanoyl, n-C16:0) | cytosol | - | WP_079226901.1 | -
2AACLPGT181: 2 acyl acyl carrier protein glycerophospho glycerol acyltransferase  n C160 | 2-Acyl-sn-glycero-3-phosphoglycerol (n-C18:1) + Cis-octadec-11-enoyl-[acyl-carrier protein] (n-C18:1) -> Acyl carrier protein + Phosphatidylglycerol (dioctadec-11-enoyl, n-C18:1) | cytosol | - | WP_079226901.1 | -
2AACLPPEAT160: 2 acyl acyl carrier protein glycerophospho glycerol acyltransferase  n C160 | 2-Acyl-sn-glycero-3-phosphoethanolamine (n-C16:0) + Palmitoyl-ACP (n-C16:0ACP) -> Acyl carrier protein + Phosphatidylethanolamine (dihexadecanoyl, n-C16:0) | cytosol | - | WP_079226901.1 | -
2AACLPPEAT181: 2 acyl acyl carrier protein glycerophospho glycerol acyltransferase  n C160 | 2-Acyl-sn-glycero-3-phosphoethanolamine (n-C18:1) + Cis-octadec-11-enoyl-[acyl-carrier protein] (n-C18:1) -> Acyl carrier protein + Phosphatidylethanolamine (dioctadec-11-enoyl, n-C18:1) | cytosol | - | WP_079226901.1 | -
2AGPEAT180: 2-acyl-glycerophospho-ethanolamine acyltransferase (n-C18:0) | 2-Acyl-sn-glycero-3-phosphoethanolamine (n-C18:0) + ATP + Octadecanoate (n-C18:0) -> AMP + Phosphatidylethanolamine (dioctadecanoyl, n-C18:0) + Diphosphate | cytosol | 2.3.1.40 | - | -
ACPPAT160: Acyl-(acyl carrier protein):phosphate acyltransferase (C16:0) | H+ + Palmitoyl-ACP (n-C16:0ACP) + Phosphate -> Acyl carrier protein + Hexadecanoyl-phosphate (n-C16:0) | cytosol | - | WP_008096410.1 or (WP_008096410.1 and WP_079227052.1) | -
APG3PAT160: Acyl-phosphate:glycerol-3-phosphate acyltransferase (C16:0) | Glycerol 3-phosphate + Hexadecanoyl-phosphate (n-C16:0) -> 1-hexadecanoyl-sn-glycerol 3-phosphate + H+ + Phosphate | cytosol | - | WP_079226312.1 | -
AGPAT160: 1-hexadecanoyl-sn-glycerol 3-phosphate O-acyltransferase (n-C16:0) | 1-hexadecanoyl-sn-glycerol 3-phosphate + Palmitoyl-ACP (n-C16:0ACP) -> Acyl carrier protein + 1,2-dihexadecanoyl-sn-glycerol 3-phosphate | cytosol | 2.3.1.51 | WP_079226917.1 or WP_079227004.1 or WP_079230252.1 | -
DASYN160: CDP-diacylglycerol synthetase (n-C16:0) | CTP + H+ + 1,2-dihexadecanoyl-sn-glycerol 3-phosphate -> CDP-1,2-dihexadecanoylglycerol + Diphosphate | cytosol | 2.7.7.41 | WP_079229460.1 | -
CDPPT160 | CDP-1,2-dihexadecanoylglycerol + Myo-Inositol -> CMP + H+ + Phosphatidyl 1D myo inositol | cytosol | - | - | -
PGSA160: Phosphatidylglycerol synthase (n-C16:0) | CDP-1,2-dihexadecanoylglycerol + Glycerol 3-phosphate -> CMP + H+ + Phosphatidylglycerophosphate (dihexadecanoyl, n-C16:0) | cytosol | 2.7.8.5 | WP_079228888.1 | -
PGPP160: Phosphatidylglycerol phosphate phosphatase (n-C16:0) | H2O + Phosphatidylglycerophosphate (dihexadecanoyl, n-C16:0) -> Phosphatidylglycerol (dihexadecanoyl, n-C16:0) + Phosphate | cytosol | 3.1.3.27 | WP_027917812.1 or WP_079226402.1 | -
PSSA160: Phosphatidylserine syntase (n-C16:0) | CDP-1,2-dihexadecanoylglycerol + L-Serine -> CMP + H+ + Phosphatidylserine (dihexadecanoyl, n-C16:0) | cytosol | 2.7.8.8 | WP_027917652.1 or WP_079228757.1 | -
PSD160: Phosphatidylserine decarboxylase (n-C16:0) | H+ + Phosphatidylserine (dihexadecanoyl, n-C16:0) -> CO2 + Phosphatidylethanolamine (dihexadecanoyl, n-C16:0) | cytosol | 4.1.1.65 | WP_079229926.1 | -
ACPPAT181: Acyl-(acyl carrier protein):phosphate acyltransferase (C18:1) | H+ + Cis-octadec-11-enoyl-[acyl-carrier protein] (n-C18:1) + Phosphate -> Acyl carrier protein + Octadecanoyl-phosphate (n-C18:1) | cytosol | - | WP_008096410.1 or (WP_008096410.1 and WP_079227052.1) | -
APG3PAT181: Acyl-phosphate:glycerol-3-phosphate acyltransferase (C18:1) | Glycerol 3-phosphate + Octadecanoyl-phosphate (n-C18:1) -> 1-octadec-11-enoyl-sn-glycerol 3-phosphate + H+ + Phosphate | cytosol | - | WP_079226312.1 | -
AGPAT181: 1-octadec-7-enoyl-sn-glycerol 3-phosphate O-acyltransferase (n-C18:1) | 1-octadec-11-enoyl-sn-glycerol 3-phosphate + Cis-octadec-11-enoyl-[acyl-carrier protein] (n-C18:1) -> Acyl carrier protein + 1,2-dioctadec-11-enoyl-sn-glycerol 3-phosphate | cytosol | 2.3.1.51 | WP_079227004.1 or WP_079230252.1 | -
DASYN181: CDP-diacylglycerol synthetase (n-C18:1) | CTP + H+ + 1,2-dioctadec-11-enoyl-sn-glycerol 3-phosphate -> CDP-1,2-dioctadec-11-enoylglycerol + Diphosphate | cytosol | 2.7.7.41 | WP_079229460.1 | -
PGSA181: Phosphatidylglycerol synthase (n-C18:1) | CDP-1,2-dioctadec-11-enoylglycerol + Glycerol 3-phosphate -> CMP + H+ + Phosphatidylglycerophosphate (dioctadec-11-enoyl, n-C18:1) | cytosol | 2.7.8.5 | WP_079228888.1 | -
PGPP181: Phosphatidylglycerol phosphate phosphatase (n-C18:1) | H2O + Phosphatidylglycerophosphate (dioctadec-11-enoyl, n-C18:1) -> Phosphatidylglycerol (dioctadec-11-enoyl, n-C18:1) + Phosphate | cytosol | 3.1.3.27 | WP_027917812.1 | -
PSSA181: Phosphatidylserine syntase (n-C18:1) | CDP-1,2-dioctadec-11-enoylglycerol + L-Serine -> CMP + H+ + Phosphatidylserine (dioctadec-11-enoyl, n-C18:1) | cytosol | 2.7.8.8 | WP_027917652.1 or WP_079228757.1 | -
PSD181: Phosphatidylserine decarboxylase (n-C18:1) | H+ + Phosphatidylserine (dioctadec-11-enoyl, n-C18:1) -> CO2 + Phosphatidylethanolamine (dioctadec-11-enoyl, n-C18:1) | cytosol | 4.1.1.65 | WP_079229926.1 | -
DAGK120: Diacylglycerol kinase (n-C12:0) | 1,2-Diacyl-sn-glycerol (didodecanoyl, n-C12:0) + ATP -> ADP + H+ + 1,2-didodecanoyl-sn-glycerol 3-phosphate | cytosol | - | WP_060484470.1 | -
DASYN120: CDP-diacylglycerol synthetase (n-C12:0) | CTP + H+ + 1,2-didodecanoyl-sn-glycerol 3-phosphate -> CDP-1,2-didodecanoylglycerol + Diphosphate | cytosol | 2.7.7.41 | WP_079229460.1 | -
PGSA120: Phosphatidylglycerol synthase (n-C12:0) | CDP-1,2-didodecanoylglycerol + Glycerol 3-phosphate -> CMP + H+ + Phosphatidylglycerophosphate (didodecanoyl, n-C12:0) | cytosol | 2.7.8.5 | WP_079228888.1 | -
PGPP120: Phosphatidylglycerol phosphate phosphatase (n-C14:0) | H2O + Phosphatidylglycerophosphate (didodecanoyl, n-C12:0) -> Phosphatidylglycerol (didodecanoyl, n-C12:0) + Phosphate | cytosol | 3.1.3.27 | WP_027917812.1 | -
DAGK140: Diacylglycerol kinase (n-C14:0) | 1,2-Diacyl-sn-glycerol (ditetradecanoyl, n-C14:0) + ATP -> ADP + H+ + 1,2-ditetradecanoyl-sn-glycerol 3-phosphate | cytosol | - | WP_060484470.1 | -
DASYN140: CDP-diacylglycerol synthetase (n-C14:0) | CTP + H+ + 1,2-ditetradecanoyl-sn-glycerol 3-phosphate -> CDP-1,2-ditetradecanoylglycerol + Diphosphate | cytosol | 2.7.7.41 | WP_079229460.1 | -
PGSA140: Phosphatidylglycerol synthase (n-C14:0) | CDP-1,2-ditetradecanoylglycerol + Glycerol 3-phosphate -> CMP + H+ + Phosphatidylglycerophosphate (ditetradecanoyl, n-C14:0) | cytosol | - | WP_079228888.1 | -
PGPP140: Phosphatidylglycerol phosphate phosphatase (n-C14:0) | H2O + Phosphatidylglycerophosphate (ditetradecanoyl, n-C14:0) -> Phosphatidylglycerol (ditetradecanoyl, n-C14:0) + Phosphate | cytosol | - | WP_027917812.1 | -
DAGK141: Diacylglycerol kinase (n-C14:1) | 1,2-Diacyl-sn-glycerol (ditetradec-7-enoyl, n-C14:1) + ATP -> ADP + H+ + 1,2-ditetradec-7-enoyl-sn-glycerol 3-phosphate | cytosol | - | WP_060484470.1 | -
DASYN141: CDP-diacylglycerol synthetase (n-C14:1) | CTP + H+ + 1,2-ditetradec-7-enoyl-sn-glycerol 3-phosphate -> CDP-1,2-ditetradec-7-enoylglycerol + Diphosphate | cytosol | 2.7.7.41 | WP_079229460.1 | -
PGSA141: Phosphatidylglycerol synthase (n-C14:1) | CDP-1,2-ditetradec-7-enoylglycerol + Glycerol 3-phosphate -> CMP + H+ + Phosphatidylglycerophosphate (ditetradec-7-enoyl, n-C14:1) | cytosol | - | WP_079228888.1 | -
PGPP141: Phosphatidylglycerol phosphate phosphatase (n-C14:1) | H2O + Phosphatidylglycerophosphate (ditetradec-7-enoyl, n-C14:1) -> Phosphatidylglycerol (ditetradec-7-enoyl, n-C14:1) + Phosphate | cytosol | - | WP_027917812.1 | -
DAGK160: Diacylglycerol kinase (n-C16:0) | 1,2-Diacyl-sn-glycerol (dihexadecanoyl, n-C16:0) + ATP -> ADP + H+ + 1,2-dihexadecanoyl-sn-glycerol 3-phosphate | cytosol | 2.7.1.107 | WP_060484470.1 or WP_079227142.1 | -
DAGK161: Diacylglycerol kinase (n-C16:1) | 1,2-Diacyl-sn-glycerol (dihexadec-9-enoyl, n-C16:1) + ATP -> ADP + H+ + 1,2-dihexadec-9-enoyl-sn-glycerol 3-phosphate | cytosol | - | WP_060484470.1 | -
DASYN161: CDP-diacylglycerol synthetase (n-C16:1) | CTP + H+ + 1,2-dihexadec-9-enoyl-sn-glycerol 3-phosphate -> CDP-1,2-dihexadec-9-enoylglycerol + Diphosphate | cytosol | 2.7.7.41 | WP_079229460.1 | -
PGSA161: Phosphatidylglycerol synthase (n-C16:1) | CDP-1,2-dihexadec-9-enoylglycerol + Glycerol 3-phosphate -> CMP + H+ + Phosphatidylglycerophosphate (dihexadec-9-enoyl, n-C16:1) | cytosol | 2.7.8.5 | WP_079228888.1 | -
PGPP161: Phosphatidylglycerol phosphate phosphatase (n-C16:1) | H2O + Phosphatidylglycerophosphate (dihexadec-9-enoyl, n-C16:1) -> Phosphatidylglycerol (dihexadec-9-enoyl, n-C16:1) + Phosphate | cytosol | 3.1.3.27 | WP_027917812.1 | -
PSSA161: Phosphatidylserine syntase (n-C16:1) | CDP-1,2-dihexadec-9-enoylglycerol + L-Serine -> CMP + H+ + Phosphatidylserine (dihexadec-9-enoyl, n-C16:1) | cytosol | 2.7.8.8 | WP_027917652.1 or WP_079228757.1 | -
PSD161: Phosphatidylserine decarboxylase (n-C16:1) | H+ + Phosphatidylserine (dihexadec-9-enoyl, n-C16:1) -> CO2 + Phosphatidylethanolamine (dihexadec-9enoyl, n-C16:1) | cytosol | 4.1.1.65 | WP_079229926.1 | -
DAGK180: Diacylglycerol kinase (n-C18:0) | 1,2-Diacyl-sn-glycerol (dioctadecanoyl, n-C18:0) + ATP -> ADP + H+ + 1,2-dioctadecanoyl-sn-glycerol 3-phosphate | cytosol | - | WP_060484470.1 | -
DASYN180: CDP-diacylglycerol synthetase (n-C18:0) | CTP + H+ + 1,2-dioctadecanoyl-sn-glycerol 3-phosphate -> CDP-1,2-dioctadecanoylglycerol + Diphosphate | cytosol | 2.7.7.41 | WP_079229460.1 | -
PGSA180: Phosphatidylglycerol synthase (n-C18:0) | CDP-1,2-dioctadecanoylglycerol + Glycerol 3-phosphate -> CMP + H+ + Phosphatidylglycerophosphate (dioctadecanoyl, n-C18:0) | cytosol | 2.7.8.5 | WP_079228888.1 | -
PGPP180: Phosphatidylglycerol phosphate phosphatase (n-C18:0) | H2O + Phosphatidylglycerophosphate (dioctadecanoyl, n-C18:0) -> Phosphatidylglycerol (dioctadecanoyl, n-C18:0) + Phosphate | cytosol | 3.1.3.27 | WP_027917812.1 | -
DAGK181: Diacylglycerol kinase (n-C18:1) | 1,2-Diacyl-sn-glycerol (dioctadec-11-enoyl, n-C18:1) + ATP -> ADP + H+ + 1,2-dioctadec-11-enoyl-sn-glycerol 3-phosphate | cytosol | - | WP_060484470.1 | -
LPLIPAL2E160: Lysophospholipase L2 (2-acylglycerophosphoethanolamine, n-C16:0) | 2-Acyl-sn-glycero-3-phosphoethanolamine (n-C16:0) + H2O -> Sn-Glycero-3-phosphoethanolamine + H+ + Hexadecanoate (n-C16:0) | cytosol | 3.1.1.5 | WP_079229259.1 | -
GPDDA2: Glycerophosphodiester phosphodiesterase (Glycerophosphoethanolamine) | Sn-Glycero-3-phosphoethanolamine + H2O -> Ethanolamine + Glycerol 3-phosphate + H+ | cytosol | 3.1.4.2, 3.1.4.46 | WP_079227163.1 or WP_416171806.1 | -
G3PAT160: Glycerol-3-phosphate acyltransferase (C16:0) | Glycerol 3-phosphate + Palmitoyl-ACP (n-C16:0ACP) -> 1-hexadecanoyl-sn-glycerol 3-phosphate + Acyl carrier protein | cytosol | 2.3.1.15 | WP_008096410.1 or WP_079229469.1 | -
G3PAT181: Glycerol-3-phosphate acyltransferase (C18:1) | Glycerol 3-phosphate + Cis-octadec-11-enoyl-[acyl-carrier protein] (n-C18:1) -> 1-octadec-11-enoyl-sn-glycerol 3-phosphate + Acyl carrier protein | cytosol | 2.3.1.15 | WP_008096410.1 or WP_079229469.1 | -
LPLIPAL2G161: Lysophospholipase L2 (2-acylglycerophosphoglycerol, n-C16:1) | 2-Acyl-sn-glycero-3-phosphoglycerol (n-C16:1) + H2O -> Glycerophosphoglycerol + H+ + Hexadecenoate (n-C16:1) | cytosol | - | - | -
GPDDA4: Glycerophosphodiester phosphodiesterase (Glycerophosphoglycerol) | Glycerophosphoglycerol + H2O -> Glycerol 3-phosphate + Glycerol + H+ | cytosol | 3.1.4.46 | WP_079227163.1 or WP_416171806.1 | -
2AGPEAT161: 2-acyl-glycerophospho-ethanolamine acyltransferase (n-C16:1) | 2-Acyl-sn-glycero-3-phosphoethanolamine (n-C16:1) + ATP + Hexadecenoate (n-C16:1) -> AMP + Phosphatidylethanolamine (dihexadec-9enoyl, n-C16:1) + Diphosphate | cytosol | - | - | -
PGPP120pp: Phosphatidylglycerol phosphate phosphatase (periplasm, n-C14:0) | H2O + Phosphatidylglycerophosphate (didodecanoyl, n-C12:0) -> Phosphatidylglycerol (didodecanoyl, n-C12:0) + Phosphate | periplasm | 3.1.3.27 | WP_027917812.1 | -
CLPNS120pp: Cardiolipin synthase (periplasmic, n-C12:0) | 2 Phosphatidylglycerol (didodecanoyl, n-C12:0) <-> Cardiolipin (tetradodecanoyl, n-C12:0) + Glycerol | periplasm | - | WP_079226677.1 or WP_079228117.1 or WP_079230276.1 or WP_079230334.1 | -
CLPNH120pp: Cardiolipin hydrolase (periplasm, n-C12:0) | Cardiolipin (tetradodecanoyl, n-C12:0) + H2O -> H+ + 1,2-didodecanoyl-sn-glycerol 3-phosphate + Phosphatidylglycerol (didodecanoyl, n-C12:0) | periplasm | - | - | -
PAPA120pp: Phosphatidate phosphatase (periplasmic, n-C12:0) | H2O + 1,2-didodecanoyl-sn-glycerol 3-phosphate -> 1,2-Diacyl-sn-glycerol (didodecanoyl, n-C12:0) + Phosphate | periplasm | - | - | -
CLPNS140pp: Cardiolipin synthase (periplasmic, n-C14:0) | 2 Phosphatidylglycerol (ditetradecanoyl, n-C14:0) <-> Cardiolipin (tetratetradecanoyl, n-C14:0) + Glycerol | periplasm | - | WP_079226677.1 or WP_079228117.1 or WP_079230276.1 or WP_079230334.1 | -
CLPNH140pp: Cardiolipin hydrolase (periplasm, n-C14:0) | Cardiolipin (tetratetradecanoyl, n-C14:0) + H2O -> H+ + 1,2-ditetradecanoyl-sn-glycerol 3-phosphate + Phosphatidylglycerol (ditetradecanoyl, n-C14:0) | periplasm | - | - | -
PAPA140pp: Phosphatidate phosphatase (periplasmic, n-C14:0) | H2O + 1,2-ditetradecanoyl-sn-glycerol 3-phosphate -> 1,2-Diacyl-sn-glycerol (ditetradecanoyl, n-C14:0) + Phosphate | periplasm | - | - | -
CLPNS141pp: Cardiolipin synthase (periplasmic, n-C14:1) | 2 Phosphatidylglycerol (ditetradec-7-enoyl, n-C14:1) <-> Cardiolipin (tetratetradec-7-enoyl, n-C14:1) + Glycerol | periplasm | - | WP_079226677.1 or WP_079228117.1 or WP_079230276.1 or WP_079230334.1 | -
CLPNH141pp: Cardiolipin hydrolase (periplasm, n-C14:1) | Cardiolipin (tetratetradec-7-enoyl, n-C14:1) + H2O -> H+ + 1,2-ditetradec-7-enoyl-sn-glycerol 3-phosphate + Phosphatidylglycerol (ditetradec-7-enoyl, n-C14:1) | periplasm | - | - | -
PAPA141pp: Phosphatidate phosphatase (periplasmic, n-C14:1) | H2O + 1,2-ditetradec-7-enoyl-sn-glycerol 3-phosphate -> 1,2-Diacyl-sn-glycerol (ditetradec-7-enoyl, n-C14:1) + Phosphate | periplasm | - | - | -
CLPNS160pp: Cardiolipin synthase (periplasmic, n-C16:0) | 2 Phosphatidylglycerol (dihexadecanoyl, n-C16:0) <-> Cardiolipin (tetrahexadecanoyl, n-C16:0) + Glycerol | periplasm | - | WP_079226677.1 or WP_079228117.1 or WP_079230276.1 or WP_079230334.1 | -
CLPNH160pp: Cardiolipin hydrolase (periplasm, n-C16:0) | Cardiolipin (tetrahexadecanoyl, n-C16:0) + H2O -> H+ + 1,2-dihexadecanoyl-sn-glycerol 3-phosphate + Phosphatidylglycerol (dihexadecanoyl, n-C16:0) | periplasm | - | - | -
PAPA160pp: Phosphatidate phosphatase (periplasmic, n-C16:0) | H2O + 1,2-dihexadecanoyl-sn-glycerol 3-phosphate -> 1,2-Diacyl-sn-glycerol (dihexadecanoyl, n-C16:0) + Phosphate | periplasm | 3.1.3.4 | - | -
PLIPA1G160pp: Phospholipase A1 (phosphatidylglycerol, n-C16:0) (periplasm) | H2O + Phosphatidylglycerol (dihexadecanoyl, n-C16:0) -> 2-Acyl-sn-glycero-3-phosphoglycerol (n-C16:0) + H+ + Hexadecanoate (n-C16:0) | periplasm | - | - | -
CLPNS161pp: Cardiolipin synthase (periplasmic, n-C16:1) | 2 Phosphatidylglycerol (dihexadec-9-enoyl, n-C16:1) <-> Cardiolipin (tetrahexadec-9-enoyl, n-C16:1) + Glycerol | periplasm | - | WP_079226677.1 or WP_079228117.1 or WP_079230276.1 or WP_079230334.1 | -
CLPNH161pp: Cardiolipin hydrolase (periplasm, n-C16:1) | Cardiolipin (tetrahexadec-9-enoyl, n-C16:1) + H2O -> H+ + 1,2-dihexadec-9-enoyl-sn-glycerol 3-phosphate + Phosphatidylglycerol (dihexadec-9-enoyl, n-C16:1) | periplasm | - | - | -
PAPA161pp: Phosphatidate phosphatase (periplasmic, n-C16:1) | H2O + 1,2-dihexadec-9-enoyl-sn-glycerol 3-phosphate -> 1,2-Diacyl-sn-glycerol (dihexadec-9-enoyl, n-C16:1) + Phosphate | periplasm | - | - | -
PLIPA1G161pp: Phospholipase A1 (phosphatidylglycerol, n-C16:1) (periplasm) | H2O + Phosphatidylglycerol (dihexadec-9-enoyl, n-C16:1) -> 2-Acyl-sn-glycero-3-phosphoglycerol (n-C16:1) + H+ + Hexadecenoate (n-C16:1) | periplasm | - | - | -
CLPNS180pp: Cardiolipin synthase (periplasmic, n-C18:0) | 2 Phosphatidylglycerol (dioctadecanoyl, n-C18:0) <-> Cardiolipin (tetraoctadecanoyl, n-C18:0) + Glycerol | periplasm | - | WP_079226677.1 or WP_079228117.1 or WP_079230276.1 or WP_079230334.1 | -
CLPNH180pp: Cardiolipin hydrolase (periplasm, n-C18:0) | Cardiolipin (tetraoctadecanoyl, n-C18:0) + H2O -> H+ + 1,2-dioctadecanoyl-sn-glycerol 3-phosphate + Phosphatidylglycerol (dioctadecanoyl, n-C18:0) | periplasm | - | - | -
PAPA180pp: Phosphatidate phosphatase (periplasmic, n-C18:0) | H2O + 1,2-dioctadecanoyl-sn-glycerol 3-phosphate -> 1,2-Diacyl-sn-glycerol (dioctadecanoyl, n-C18:0) + Phosphate | periplasm | - | - | -
CLPNS181pp: Cardiolipin synthase (periplasmic, n-C18:1) | 2 Phosphatidylglycerol (dioctadec-11-enoyl, n-C18:1) <-> Cardiolipin (tetraoctadec-11-enoyl, n-C18:1) + Glycerol | periplasm | - | WP_079226677.1 or WP_079228117.1 or WP_079230276.1 or WP_079230334.1 | -
CLPNH181pp: Cardiolipin hydrolase (periplasm, n-C18:1) | Cardiolipin (tetraoctadec-11-enoyl, n-C18:1) + H2O -> H+ + 1,2-dioctadec-11-enoyl-sn-glycerol 3-phosphate + Phosphatidylglycerol (dioctadec-11-enoyl, n-C18:1) | periplasm | - | - | -
PAPA181pp: Phosphatidate phosphatase (periplasmic, n-C18:1) | H2O + 1,2-dioctadec-11-enoyl-sn-glycerol 3-phosphate -> 1,2-Diacyl-sn-glycerol (dioctadec-11-enoyl, n-C18:1) + Phosphate | periplasm | - | - | -
PLIPA1G181pp: Phospholipase A1 (phosphatidylglycerol, n-C18:1) (periplasm) | H2O + Phosphatidylglycerol (dioctadec-11-enoyl, n-C18:1) -> 2-Acyl-sn-glycero-3-phosphoglycerol (n-C18:1) + H+ + Octadecenoate (n-C18:1) | periplasm | - | - | -
PLIPA2G181pp: Phospholipase A2 (phosphatidylglycerol, n-C18:1) (periplasm) | H2O + Phosphatidylglycerol (dioctadec-11-enoyl, n-C18:1) -> 1-Acyl-sn-glycero-3-phosphoglycerol (n-C18:1) + H+ + Octadecenoate (n-C18:1) | periplasm | - | - | -
LPLIPAL1G181d11pp: Lysophospholipase L1  2 acylglycerophosphoglycerol  n C181   periplasm | 1-Acyl-sn-glycero-3-phosphoglycerol (n-C18:1) + H2O -> Glycerophosphoglycerol + H+ + Vaccenic acid | periplasm | - | WP_079227219.1 | -
PGPP140pp: Phosphatidylglycerol phosphate phosphatase (periplasm, n-C14:0) | H2O + Phosphatidylglycerophosphate (ditetradecanoyl, n-C14:0) -> Phosphatidylglycerol (ditetradecanoyl, n-C14:0) + Phosphate | periplasm | - | WP_027917812.1 | -
PGPP141pp: Phosphatidylglycerol phosphate phosphatase (periplasm, n-C14:1) | H2O + Phosphatidylglycerophosphate (ditetradec-7-enoyl, n-C14:1) -> Phosphatidylglycerol (ditetradec-7-enoyl, n-C14:1) + Phosphate | periplasm | - | WP_027917812.1 | -
PGPP160pp: Phosphatidylglycerol phosphate phosphatase (periplasm, n-C16:0) | H2O + Phosphatidylglycerophosphate (dihexadecanoyl, n-C16:0) -> Phosphatidylglycerol (dihexadecanoyl, n-C16:0) + Phosphate | periplasm | 3.1.3.27 | WP_027917812.1 | -
PGPP161pp: Phosphatidylglycerol phosphate phosphatase (periplasm, n-C16:1) | H2O + Phosphatidylglycerophosphate (dihexadec-9-enoyl, n-C16:1) -> Phosphatidylglycerol (dihexadec-9-enoyl, n-C16:1) + Phosphate | periplasm | 3.1.3.27 | WP_027917812.1 | -
PGPP180pp: Phosphatidylglycerol phosphate phosphatase (periplasm, n-C18:0) | H2O + Phosphatidylglycerophosphate (dioctadecanoyl, n-C18:0) -> Phosphatidylglycerol (dioctadecanoyl, n-C18:0) + Phosphate | periplasm | 3.1.3.27 | WP_027917812.1 | -
PGPP181pp: Phosphatidylglycerol phosphate phosphatase (periplasm, n-C18:1) | H2O + Phosphatidylglycerophosphate (dioctadec-11-enoyl, n-C18:1) -> Phosphatidylglycerol (dioctadec-11-enoyl, n-C18:1) + Phosphate | periplasm | 3.1.3.27 | WP_027917812.1 | -
PLIPA1E160pp: Phospholipase A1 (phosphatidylethanolamine, n-C16:0) (periplasm) | H2O + Phosphatidylethanolamine (dihexadecanoyl, n-C16:0) -> 2-Acyl-sn-glycero-3-phosphoethanolamine (n-C16:0) + H+ + Hexadecanoate (n-C16:0) | periplasm | 3.1.1.32 | - | -
PLIPA1E161pp: Phospholipase A1 (phosphatidylethanolamine, n-C16:1) (periplasm) | H2O + Phosphatidylethanolamine (dihexadec-9enoyl, n-C16:1) -> 2-Acyl-sn-glycero-3-phosphoethanolamine (n-C16:1) + H+ + Hexadecenoate (n-C16:1) | periplasm | - | - | -
PLIPA1E180pp: Phospholipase A1 (phosphatidylethanolamine, n-C18:0) (periplasm) | H2O + Phosphatidylethanolamine (dioctadecanoyl, n-C18:0) -> 2-Acyl-sn-glycero-3-phosphoethanolamine (n-C18:0) + H+ + Octadecanoate (n-C18:0) | periplasm | 3.1.1.32 | - | -
PLIPA1E181pp: Phospholipase A1 (phosphatidylethanolamine, n-C18:1) (periplasm) | H2O + Phosphatidylethanolamine (dioctadec-11-enoyl, n-C18:1) -> 2-Acyl-sn-glycero-3-phosphoethanolamine (n-C18:1) + H+ + Octadecenoate (n-C18:1) | periplasm | - | - | -
PLIPA2E181pp: Phospholipase A2 (phosphatidylethanolamine, n-C18:1) (periplasm) | H2O + Phosphatidylethanolamine (dioctadec-11-enoyl, n-C18:1) -> 1-Acyl-sn-glycero-3-phosphoethanolamine (n-C18:1) + H+ + Octadecenoate (n-C18:1) | periplasm | - | - | -
LPLIPAL1E181d11pp: Lysophospholipase L1  2 acylglycerophosphoethanolamine  n C181   periplasm | 1-Acyl-sn-glycero-3-phosphoethanolamine (n-C18:1) + H2O -> Sn-Glycero-3-phosphoethanolamine + H+ + Vaccenic acid | periplasm | - | WP_079227219.1 | -
CHLP: Choline phosphate phosphatase | Choline phosphate + H2O -> Choline + Phosphate | cytosol | 3.1.3.75 | WP_079230079.1 | -
CHOLK: Choline kinase | ATP + Choline -> ADP + Choline phosphate + H+ | cytosol | 2.7.1.32 | - | -

Genes: WP_079226901.1, WP_008096410.1, WP_079227052.1, WP_079226917.1, WP_079227004.1, WP_079230252.1, WP_079226312.1, WP_079230079.1, WP_079226677.1, WP_079228117.1, WP_079230276.1, WP_079230334.1, WP_060484470.1, WP_079227142.1, WP_079229460.1, WP_079229469.1, WP_079227163.1, WP_416171806.1, WP_079227219.1, WP_079229259.1, WP_027917812.1, WP_079226402.1, WP_079228888.1, WP_079229926.1, WP_027917652.1, WP_079228757.1